Phospholipid Biosynthesis CL(12:0/10:0/12:0/10:0) (SMP0561935)

Organism: Escherichia coli O6:H1 (strain CFT073 / ATCC 700928 / UPEC)
Category: Metabolite Pathway / Metabolic

Summary:
Phospholipids are membrane components in E. coli. The major phospholipids of E. coli are phosphatidylethanolamine, phosphatidylglycerol, and cardiolipin. All phospholipids contain sn-glycerol-3-phosphate esterified with fatty acids at the sn-1 and sn-2 positions. The reaction starts from a glycerone phosphate (dihydroxyacetone phosphate) produced in glycolysis. The glycerone phosphate is transformed into an sn-glycerol 3-phosphate (glycerol 3 phosphate) by NADPH-driven glycerol-3-phosphate dehydrogenase. sn-Glycerol 3-phosphate is transformed to a 1-acyl-sn-glycerol 3-phosphate (lysophosphatidic acid). This can be achieved by an sn-glycerol-3-phosphate acyltransferase that interacts either with a long-chain acyl-CoA or with an acyl-[acp]. The 1-acyl-sn-glycerol 3-phosphate is transformed into a 1,2-diacyl-sn-glycerol 3-phosphate (phosphatidic acid) through a 1-acylglycerol-3-phosphate O-acyltransferase. This compound is then converted into a CPD-diacylglycerol through a CTP phosphatidate cytididyltransferase. CPD-diacylglycerol can be transformed either into an L-1-phosphatidylserine or an L-1-phosphatidylglycerol-phosphate through a phosphatidylserine synthase or a phosphatidylglycerophosphate synthase, respectively. The L-1-phosphatidylserine transforms into L-1-phosphatidylethanolamine through a phosphatidylserine decarboxylase. On the other hand, L-1-phosphatidylglycerol-phosphate gets transformed into an L-1-phosphatidyl-glycerol through a phosphatidylglycerophosphatase. These 2 products combine to produce a cardiolipin and an ethanolamine. The L-1 phosphatidyl-glycerol can also interact with cardiolipin synthase resulting in a glycerol and a cardiolipin.

References:
PMID 8041620, PMID 9278503, PMID 16738553, PMID 10074094, PMID 6251087, PMID 6997313, PMID 1557036, PMID 2995358, PMID 2002065, PMID 9205837, PMID 3042771, PMID 7610040, PMID 3003065, PMID 8195097, PMID 9097040, PMID 2846511, PMID 8940025